One subsystem of Core_model_1_0_0_alpha (Subasree514/Flux_Simulations), a genome-scale metabolic model of an organism or community that the file does not name: 4 reactions.

1. FGAMSYN-RXN:phosphoribosylformylglycinamidine synthetase, EC 6.3.5.3
   5-P-RIBOSYL-N-FORMYLGLYCINEAMIDE + ATP + L-Glutamine + H2O -> 5-PHOSPHORIBOSYL-N-FORMYLGLYCINEAMIDINE + ADP + L-Glutamate + H+ + Pi  (plastid)

2. AIRS-RXN:NIL, EC 6.3.3.1
   5-PHOSPHORIBOSYL-N-FORMYLGLYCINEAMIDINE + ATP -> 5-PHOSPHORIBOSYL-5-AMINOIMIDAZOLE + ADP + H+ + Pi  (plastid)

3. PRPPAMIDOTRANS-RXN:Amidophosphoribosyltransferase, EC 2.4.2.14
   L-Glutamine + PRPP + H2O -> 5-P-BETA-D-RIBOSYL-AMINE + L-Glutamate + PPi  (plastid)

4. GLYRIBONUCSYN-RXN:Phosphoribosylamine--glycine ligase, EC 6.3.4.13
   5-P-BETA-D-RIBOSYL-AMINE + ATP + Glycine -> 5-PHOSPHO-RIBOSYL-GLYCINEAMIDE + ADP + H+ + Pi  (plastid)

Subsystem: 5-aminoimidazole ribonucleotide biosynthesis II